Methionine Metabolism in an organism or community that the file does not name
Subsystem of SRR9206252.asm1 (Gibbons-Lab/2021_microbiome_course_data), a genome-scale metabolic model of an organism or community that the file does not name. It holds 27 reactions and 22 genes.
The model file names no subsystems; reactions are grouped by the subsystem or pathway that their identifiers have in BiGG, VMH, KEGG or MetaCyc, so a group may be only a fragment of its pathway.

1. Acireductone dioxygenase, EC 1.13.11.54
   1,2-Dihydroxy-5-(methylthio)pent-1-en-3-one + O2 -> 4-Methylthio-2-oxobutanoate + Formate + H+  (cytosol)

2. Methionine transaminase, EC 2.6.1.5, 2.6.1.57
   4-Methylthio-2-oxobutanoate + L-Glutamate <-> 2-Oxoglutarate + H+ + L-Methionine  (cytosol)
   Genes: k141_47_58 or k141_5_27

3. Methionine adenosyltransferase, EC 2.5.1.6
   ATP + H2O + L-Methionine -> S-Adenosyl-L-methionine + Phosphate + Diphosphate  (cytosol)
   Genes: k141_163_63 or (k141_163_63 and k141_8_5)

4. Cytosine 5 methyltransferase, EC 2.1.1.37
   S-Adenosyl-L-methionine + Cytosine <-> 5-Methylcytosine + S-Adenosyl-L-homocysteine + H+  (cytosol)
   Genes: k141_152_46

5. S-adenosylhomocysteine nucleosidase, EC 3.2.2.9
   S-Adenosyl-L-homocysteine + H2O -> Adenine + S-Ribosyl-L-homocysteine  (cytosol)
   Genes: k141_11_39

6. Adenosylhomocysteinase, EC 3.3.1.1
   S-Adenosyl-L-homocysteine + H2O <-> Adenosine + L-Homocysteine  (cytosol)
   Genes: k141_35_163

7. Cystathionine beta synthase, EC 4.2.1.22
   L-Homocysteine + L-Serine -> L-Cystathionine + H2O  (cytosol)
   Genes: k141_101_22

8. Cystathionine g lyase, EC 4.4.1.1
   L-Cystathionine + H2O -> 2-Oxobutanoate + L-Cysteine + Ammonium  (cytosol)
   Genes: k141_31_31 or k141_77_31

9. Metb1 (rev), EC 2.5.1.48
   O Acetyl L homoserine + L-Cysteine <-> Acetate + L-Cystathionine + H+  (cytosol)
   Genes: k141_17_19 or k141_77_31

10. HCYSS2
   Acetate + H+ + L-Homocysteine + Sulfite + Oxidized thioredoxin -> O Acetyl L homoserine + Reduced thioredoxin + Thiosulfate  (cytosol)
   Genes: k141_31_31

11. O acetylhomoserine  thiol  lyase, EC 2.5.1.49
   O Acetyl L homoserine + Methanethiol -> Acetate + H+ + L-Methionine  (cytosol)
   Genes: k141_31_31 or (k141_122_105 and k141_17_19)

12. Methionine g lyase, EC 4.4.1.11
   H2O + L-Methionine -> 2-Oxobutanoate + Methanethiol + Ammonium  (cytosol)
   Genes: k141_31_31

13. Methionine oxidation (spontaneous)
   Hydrogen peroxide + L-Methionine -> H2O + L-Methionine Sulfoxide  (cytosol)
   Genes: none (spontaneous)

14. L-methionine-S-oxide reductase, EC 1.8.4.13, 1.8.4.14
   L-Methionine Sulfoxide + Reduced thioredoxin -> H2O + L-Methionine + Oxidized thioredoxin  (cytosol)
   Genes: k141_152_76 or k141_154_77 or (k141_115_102 and k141_122_68) or (k141_115_102 and k141_152_76) or (k141_122_68 and k141_154_77) or (k141_152_76 and k141_154_77)

15. Methionine oxidation 2 (spontaneous)
   Hydrogen peroxide + L-Methionine -> H2O + L-methionine-R-sulfoxide  (cytosol)
   Genes: none (spontaneous)

16. L-methionine-R-sulfoxide reductase, EC 1.8.4.14
   L-methionine-R-sulfoxide + Reduced thioredoxin -> H2O + L-Methionine + Oxidized thioredoxin  (cytosol)
   Genes: k141_152_76 or k141_154_77 or (k141_115_102 and k141_122_68) or (k141_115_102 and k141_152_76) or (k141_122_68 and k141_154_77) or (k141_152_76 and k141_154_77)

17. MS_1
   L-Homocysteine + 5 Methyltetrahydropteroyltri L glutamate C25H36N8O12 <-> Tetrahydropteroyltri L glutamate C24H34N8O12 + L-Methionine  (cytosol)
   Genes: k141_69_90

18. O acetylhomoserine  thiol  lyase, EC 2.5.1.49
   O Acetyl L homoserine + Hydrogen sulfide -> Acetate + H+ + L-Homocysteine  (cytosol)
   Genes: k141_17_19 or k141_31_31

19. Homocysteine S-methyltransferase, EC 2.1.1.10
   S-Adenosyl-L-methionine + L-Homocysteine -> S-Adenosyl-L-homocysteine + H+ + L-Methionine  (cytosol)
   Genes: k141_115_60 or k141_11_34

20. Methionine synthase, EC 2.1.1.13
   5-Methyltetrahydrofolate + L-Homocysteine -> H+ + L-Methionine + 5,6,7,8-Tetrahydrofolate  (cytosol)
   Genes: k141_115_60

21. O succinylhomoserine lyase  H2S, EC 2.5.1.-, 2.5.1.48
   Hydrogen sulfide + O-Succinyl-L-homoserine <-> L-Homocysteine + Succinate + H+  (cytosol)
   Genes: k141_17_19 or k141_31_31

22. O-succinylhomoserine lyase (H2S), EC 2.5.1.-, 2.5.1.48
   Hydrogen sulfide + O-Succinyl-L-homoserine <-> H+ + L-Homocysteine + Succinate  (cytosol)
   Genes: k141_17_19 or k141_31_31

23. Cystathionine b-lyase, EC 4.4.1.8
   L-Cystathionine + H2O -> L-Homocysteine + Ammonium + Pyruvate  (cytosol)
   Genes: k141_155_10 or k141_31_31 or k141_63_13 or k141_77_31

24. O-succinylhomoserine lyase (L-cysteine), EC 2.5.1.48
   L-Cysteine + O-Succinyl-L-homoserine -> L-Cystathionine + H+ + Succinate  (cytosol)
   Genes: k141_17_19 or k141_31_31 or k141_77_31

25. Homoserine O trans acetylase, EC 2.3.1.31
   Acetyl-CoA + L-Homoserine -> O Acetyl L homoserine + CoA  (cytosol)
   Genes: k141_31_31 or k141_5_29

26. Homoserine O-succinyltransferase, EC 2.3.1.46
   L-Homoserine + Succinyl-CoA -> CoA + O-Succinyl-L-homoserine  (cytosol)
   Genes: k141_5_29

27. O succinylhomoserine lyase  elimination   reversible, EC 2.5.1.48, 4.2.99.9
   H2O + O-Succinyl-L-homoserine -> 2-Oxobutanoate + H+ + Ammonium + Succinate  (cytosol)
   Genes: k141_17_19

Genes: k141_11_39, k141_35_163, k141_31_31, k141_122_105, k141_17_19, k141_47_58, k141_5_27, k141_77_31, k141_155_10, k141_63_13, k141_101_22, k141_152_46, k141_115_60, k141_11_34, k141_5_29, k141_163_63, k141_8_5, k141_152_76, k141_154_77, k141_115_102, k141_122_68, k141_69_90